SRR9274600.asm1 (Gibbons-Lab/2021_microbiome_course_data): Cysteine Metabolism
Organism: an organism or community that the file does not name
17 reactions and 28 genes.
The model file names no subsystems; reactions are grouped by the subsystem or pathway that their identifiers have in BiGG, VMH, KEGG or MetaCyc, so a group may be only a fragment of its pathway.

1. 3-sulfino-alanine transaminase (irreversible), EC 2.6.1.1
   3-Sulfino-L-alanine + 2-Oxoglutarate + H+ <=> 3-Sulfinopyruvate + L-Glutamate  (cytosol)
   Genes: k141_202_138 or k141_51_15

2. Alanyl aminopeptidase (cys-gly), EC 3.4.11.1, 3.4.11.2, 3.4.11.23, 3.4.13.-, 3.4.13.18
   Cys Gly + H2O => L-Cysteine + Glycine  (cytosol)
   Genes: k141_195_3 or k141_67_13 or k141_75_75 or (k141_17_38 and k141_200_85)

3. Cysteine Desulfhydrase, EC 4.4.1.1, 4.4.1.28, 4.4.1.8
   L-Cysteine + H2O => Hydrogen sulfide + Ammonium + Pyruvate  (cytosol)
   Genes: k141_109_211 or k141_144_3 or k141_202_158 or k141_202_40

4. Cysteine synthase, EC 2.5.1.47, 2.5.1.65
   O-Acetyl-L-serine + Hydrogen sulfide => Acetate + L-Cysteine + H+  (cytosol)
   Genes: k141_109_211 or k141_118_34 or k141_83_27

5. Cysteine desulfurase
   L-Cysteine <=> L-Alanine + Sulfur  (cytosol)
   Genes: k141_21_85

6. Cysteine transaminase, EC 2.6.1.1, 2.6.1.3
   2-Oxoglutarate + L-Cysteine => L-Glutamate + Mercaptopyruvate  (cytosol)
   Genes: k141_202_138 or k141_51_15 or k141_62_84

7. Cysteine synthase, EC 2.5.1.47, 2.5.1.65
   O-Acetyl-L-serine + Hydrogen sulfide => Acetate + L-Cysteine + H+  (cytosol)
   Genes: k141_83_27

8. ASPA2
   3-Sulfino-L-alanine + 2-Oxoglutarate + H+ => 3-Sulfinopyruvate + L-Glutamate  (cytosol)
   Genes: k141_51_15

9. Sulfate adenyltransferase, EC 2.7.7.4
   ATP + GTP + H2O + Sulfate => Adenosine 5'-phosphosulfate + GDP + Phosphate + Diphosphate  (cytosol)
   Genes: k141_125_26 and k141_125_27

10. Adenylyl-sulfate kinase, EC 2.7.1.25
   Adenosine 5'-phosphosulfate + ATP => ADP + H+ + 3'-Phosphoadenylyl sulfate  (cytosol)
   Genes: k141_125_26 or k141_125_28 or (k141_125_26 and k141_125_27)

11. Phosphoadenylyl-sulfate reductase (thioredoxin), EC 1.8.4.8
   3'-Phosphoadenylyl sulfate + Reduced thioredoxin => 2 H+ + Adenosine 3',5'-bisphosphate + Sulfite + Oxidized thioredoxin  (cytosol)
   Genes: k141_109_118 or k141_159_90 or k141_31_46

12. 3',5'-bisphosphate nucleotidase, EC 3.1.3.7, 3.1.3.97
   H2O + Adenosine 3',5'-bisphosphate => AMP + Phosphate  (cytosol)
   Genes: k141_125_30

13. Sulfite reductase (NADPH2), EC 1.8.1.2
   5 H+ + 3 Nicotinamide adenine dinucleotide phosphate - reduced + Sulfite => 3 H2O + Hydrogen sulfide + 3 Nicotinamide adenine dinucleotide phosphate  (cytosol)
   Genes: k141_106_44 or k141_184_5

14. Serine O-acetyltransferase, EC 2.3.1.30
   Acetyl-CoA + L-Serine <=> O-Acetyl-L-serine + Coenzyme A  (cytosol)
   Genes: k141_155_36 or k141_176_12 or k141_53_51

15. Cysteine synthase  Thiosulfate, EC 2.5.1.47, 2.5.1.49, 4.2.99.8
   O-Acetyl-L-serine + Reduced thioredoxin + Thiosulfate => Acetate + L-Cysteine + H+ + Sulfite + Oxidized thioredoxin  (cytosol)
   Genes: k141_109_211 or k141_83_27

16. O-acetyl-L-serine sulfhydrylase, EC 2.5.1.47
   O-Acetyl-L-serine + Thiosulfate => Acetate + S-Sulfo-L-cysteine  (cytosol)
   Genes: k141_12_13 or k141_83_27

17. S-sulfo-L-cysteine sulfite lyase
   2 Reduced glutathione + S-Sulfo-L-cysteine => L-Cysteine + Oxidized glutathione + H+ + Sulfite  (cytosol)

Genes: k141_202_138, k141_51_15, k141_125_26, k141_125_28, k141_125_27, k141_109_211, k141_83_27, k141_195_3, k141_67_13, k141_75_75, k141_17_38, k141_200_85, k141_125_30, k141_144_3, k141_202_158, k141_202_40, k141_21_85, k141_118_34, k141_62_84, k141_109_118, k141_159_90, k141_31_46, k141_155_36, k141_176_12, k141_53_51, k141_12_13, k141_106_44, k141_184_5